One subsystem of SRR9220488.asm1 (Gibbons-Lab/2021_microbiome_course_data), a genome-scale metabolic model of an organism or community that the file does not name: 4 reactions and 10 genes.
The model file names no subsystems; reactions are grouped by the subsystem or pathway that their identifiers have in BiGG, VMH, KEGG or MetaCyc, so a group may be only a fragment of its pathway.

reaction | equation | compartment | EC | gene rule | PMID
Fatty acid biosynthesis (n-C14:1) | Dodecanoyl-ACP (n-C12:0ACP) + 2 H+ + Malonyl-[acyl-carrier protein] + Nicotinamide adenine dinucleotide phosphate - reduced -> Acyl carrier protein + CO2 + H2O + Nicotinamide adenine dinucleotide phosphate + Cis-tetradec-7-enoyl-[acyl-carrier protein] (n-C14:1) | cytosol | - | (k141_257_11 and k141_507_40 and k141_547_19 and k141_557_9 and k141_654_64) or (k141_257_11 and k141_507_40 and k141_547_19 and k141_654_64 and k141_678_2) | -
B-ketoacyl synthetase (octadecanoate) | Acetyl-CoA + 23 H+ + 8 Malonyl CoA + 16 Nicotinamide adenine dinucleotide phosphate - reduced -> 8 CO2 + 9 Coenzyme A + 7 H2O + 16 Nicotinamide adenine dinucleotide phosphate + Octadecanoate (n-C18:0) | cytosol | 2.3.1.41 | (k141_410_53 and k141_557_9 and k141_649_2 and k141_654_61 and k141_654_64) or (k141_381_96 and k141_507_40 and k141_557_9 and k141_649_2 and k141_654_61 and k141_654_64) | -
B-ketoacyl synthetase (n-C18:1) | Acetyl-CoA + 22 H+ + 8 Malonyl CoA + 15 Nicotinamide adenine dinucleotide phosphate - reduced -> 8 CO2 + 9 Coenzyme A + 7 H2O + 15 Nicotinamide adenine dinucleotide phosphate + Octadecenoate (n-C18:1) | cytosol | - | (k141_410_53 and k141_557_9 and k141_649_2 and k141_654_61 and k141_654_64) or (k141_381_96 and k141_507_40 and k141_557_9 and k141_649_2 and k141_654_61 and k141_654_64) | -
B-ketoacyl synthetase (n-C16:1) | Acetyl-CoA + 19 H+ + 7 Malonyl CoA + 13 Nicotinamide adenine dinucleotide phosphate - reduced -> 7 CO2 + 8 Coenzyme A + 6 H2O + Hexadecenoate (n-C16:1) + 13 Nicotinamide adenine dinucleotide phosphate | cytosol | - | (k141_410_53 and k141_557_9 and k141_649_2 and k141_654_61 and k141_654_64) or (k141_381_96 and k141_507_40 and k141_557_9 and k141_649_2 and k141_654_61 and k141_654_64) | -

Genes: k141_257_11, k141_507_40, k141_547_19, k141_557_9, k141_654_64, k141_678_2, k141_410_53, k141_649_2, k141_654_61, k141_381_96

Subsystem: Fatty acid synthesis